Pathway: 2-Oxocarboxylic acid metabolism - Enterococcus rotai
KEGG pathway erx01210
Organism: Enterococcus rotai (Prokaryotes > Bacteria > Bacilli > Enterococcus)
Genes are placed on KEGG's reference pathway by orthology. The organism may not use every step.
Only part of this genome's gene assignments is listed here.
Class: Pathway map

2-Oxocarboxylic acids, also called 2-oxo acids and alpha-keto acids, are the most elementary set of metabolites that includes pyruvate (2-oxopropanoate), 2-oxobutanoate, oxaloacetate (2-oxosuccinate) and 2-oxoglutarate. This diagram illustrates the architecture of chain extension and modification reaction modules for 2-oxocarboxylic acids. The chain extension module RM001 is a tricarboxylic pathway where acetyl-CoA derived carbon is used to extend the chain length by one. The chain modification modules RM002 (including RM032) and RM033, together with a reductive amination step (RC00006 or RC00036), generate basic and branched-chain amino acids, respectively. The modification module RM030 is used in the biosynthesis of glucosinolates, a class of plant secondary metabolites, for conversion to oxime followed by addition of thio-glucose moiety. Furthermore, the chain extension from 2-oxoadipate to 2-oxosuberate is followed by coenzyme B biosynthesis in methonogenic archaea.

Leucine biosynthesis, 2-oxoisovalerate => 2-oxoisocaproate (module M00432, complete in this genome)
(1) 3-Methyl-2-oxobutanoic acid + Acetyl-CoA => alpha-Isopropylmalate. alpha-Isopropylmalate + CoA <=> Acetyl-CoA + 3-Methyl-2-oxobutanoic acid + H2O (R01213, EC 2.3.3.13). Catalysed by 2-isopropylmalate synthase: ATZ35_10590.
(2) alpha-Isopropylmalate => (2R,3S)-3-Isopropylmalate. alpha-Isopropylmalate <=> 2-Isopropylmaleate + H2O (R03968, EC 4.2.1.33). Catalysed by 3-isopropylmalate/(R)-2-methylmalate dehydratase small subunit: leuD (ATZ35_10605). Then: (2R,3S)-3-Isopropylmalate <=> 2-Isopropylmaleate + H2O (R04001, EC 4.2.1.33). Catalysed by 3-isopropylmalate/(R)-2-methylmalate dehydratase small subunit: leuD.
(3) (2R,3S)-3-Isopropylmalate => 4-Methyl-2-oxopentanoate. Reaction R04426 then R01652.

Further reactions
- Pyruvate => (S)-2-Acetolactate. (S)-2-Acetolactate + CO2 <=> 2 Pyruvate (R00226, EC 2.2.1.6). Catalysed by acetolactate synthase I/II/III large subunit: ATZ35_16365; acetolactate synthase I/III small subunit: ATZ35_16360.
- 2-Oxobutanoate => (S)-2-Aceto-2-hydroxybutanoate. Pyruvate + 2-Oxobutanoate <=> (S)-2-Aceto-2-hydroxybutanoate + CO2 (R08648, EC 2.2.1.6). Catalysed by acetolactate synthase I/II/III large subunit: ATZ35_16365; acetolactate synthase I/III small subunit: ATZ35_16360.
- N-Acetyl-L-glutamate 5-semialdehyde => N-Acetylornithine. N-Acetylornithine + 2-Oxoglutarate <=> N-Acetyl-L-glutamate 5-semialdehyde + L-Glutamate (R02283, EC 2.6.1.11). Catalysed by acetylornithine/N-succinyldiaminopimelate aminotransferase: argD (ATZ35_11905).
- (R)-2-Methylmalate => 2-Methylmaleate. (R)-2-Methylmalate <=> 2-Methylmaleate + H2O (R03896, EC 4.2.1.35). Catalysed by 3-isopropylmalate/(R)-2-methylmalate dehydratase small subunit: leuD.
- 2-Methylmaleate => D-erythro-3-Methylmalate. 2-Methylmaleate + H2O <=> D-erythro-3-Methylmalate (R03898, EC 4.2.1.35). Catalysed by 3-isopropylmalate/(R)-2-methylmalate dehydratase small subunit: leuD.
- alpha-Isopropylmalate => (2R,3S)-3-Isopropylmalate. (2R,3S)-3-Isopropylmalate <=> alpha-Isopropylmalate (R10170, EC 4.2.1.33). Catalysed by 3-isopropylmalate/(R)-2-methylmalate dehydratase small subunit: leuD.

Modules complete in this genome
- Valine/isoleucine biosynthesis, pyruvate => valine / 2-oxobutanoate => isoleucine (M00019)
- Ornithine biosynthesis, glutamate => ornithine (M00028)
- Leucine biosynthesis, 2-oxoisovalerate => 2-oxoisocaproate (M00432)
